One subsystem of AGORA2 Escherichia coli 83972, a genome-scale metabolic model of Escherichia coli 83972, version 2.01: 204 reactions and 77 genes (part 1 of 2).

reaction | equation | compartment | EC | gene rule | PMID
2-Acyl-1-(1-alkenyl)-sn-glycero-3-phosphate hydrolase | 2-Acyl-1-(1-Alkenyl)-Sn-Glycero-3-Phosphate + H2O <=> 1-Alkenyl-2-acylglycerol + 2 H+ + phosphate | cytosol | - | WP_001298457.1 | -
CDPcholine:1-alkenyl-2-acylglycerol cholinephosphotransferase | 1-Alkenyl-2-acylglycerol + CDPcholine <=> Choline plasmalogen + CMP + H+ | cytosol | - | WP_001296197.1 | -
Acetyl-CoA:1-alkyl-sn-glycero-3-phosphate 2-O-acetyltransferase | 1-alkyl-sn-glycerol 3-phosphate(1-) + Acetyl-CoA + H+ <=> 2-Acetyl-1-alkyl-sn-glycero-3-phosphate + CoA | cytosol | - | WP_000989441.1 or HMPREF0358_RS22085 | -
14-methyl-hexa-decanoyl-ACP[acyl-carrier-protein] transferase | 14-methyl-hexa-decanoyl-ACP + CoA <=> acyl carrier protein + fa12coa,Anteiso-C17:0 CoA Anteisoheptadecanoyl-CoA | cytosol | 2.3.1.180 | HMPREF0358_RS23380 or HMPREF0358_RS18835 | -
2-methylbutanoyl-CoA[acyl-carrier-protein] transferase | 2-methylbutanoyl-CoA(4-) + acyl carrier protein <=> 2-methylbutanoyl-ACP,2-methylbutyryl-ACP + CoA | cytosol | 2.3.1.180 | HMPREF0358_RS23380 or HMPREF0358_RS18835 | -
12-methyl-tetra-decanoyl-ACP[acyl-carrier-protein] transferase | 12-methyl-tetra-decanoyl-ACP + CoA <=> acyl carrier protein + fa4coa,Anteiso-C15:0 CoA Anteisopentadecanoyl-CoA | cytosol | 2.3.1.180 | HMPREF0358_RS18835 or HMPREF0358_RS23380 | -
2-methylpropionyl-CoA[acyl-carrier-protein] transferase | acyl carrier protein + isobutyryl-CoA(4-) <=> 2-methylpropionyl-ACP,isobutyryl-ACP + CoA | cytosol | 2.3.1.180 | HMPREF0358_RS18835 or HMPREF0358_RS23380 | -
14-methyl-pentadecanoyl-ACP[acyl-carrier-protein] transferase | 14-methyl-pentadecanoyl-ACP + CoA <=> acyl carrier protein + fa6coa,Iso-C16:0 CoA Isohexadecanoyl-CoA | cytosol | 2.3.1.180 | HMPREF0358_RS18835 or HMPREF0358_RS23380 | -
15-methyl-hexa-decanoyl-ACP[acyl-carrier-protein] transferase | 15-methyl-hexa-decanoyl-ACP + CoA <=> acyl carrier protein + fa11coa, Iso-C17:0 CoA Isoheptadecanoyl-CoA | cytosol | 2.3.1.180 | HMPREF0358_RS23380 or HMPREF0358_RS18835 | -
13-methyl-tetra-decanoyl-ACP[acyl-carrier-protein] transferase | 13-methyl-tetra-decanoyl-ACP + CoA <=> acyl carrier protein + fa3coa,Iso-C15:0 CoA Isopentadecanoyl-CoA | cytosol | 2.3.1.180 | HMPREF0358_RS18835 or HMPREF0358_RS23380 | -
12-methyl-tridecanoyl-ACP[acyl-carrier-protein] transferase | 12-methyl-tridecanoyl-ACP + CoA <=> acyl carrier protein + fa1coa,Iso-C14:0 CoA Isotetradecanoyl-CoA | cytosol | 2.3.1.180 | HMPREF0358_RS18835 or HMPREF0358_RS23380 | -
3-methylbutanoyl-CoA[acyl-carrier-protein] transferase | acyl carrier protein + Isovaleryl-CoA <=> 3-methylbutanoyl-ACP,isovaleryl-ACP + CoA | cytosol | 2.3.1.180 | HMPREF0358_RS23380 or HMPREF0358_RS18835 | -
hexadecanoyl-ACP[acyl-carrier-protein] transferase | CoA + Palmitoyl-ACP (n-C16:0ACP) <=> acyl carrier protein + Palmitoyl-CoA (n-C16:0CoA) | cytosol | 2.3.1.180 | HMPREF0358_RS23380 or HMPREF0358_RS18835 | -
stearyl-ACP[acyl-carrier-protein] transferase | CoA + Octadecanoyl-ACP (n-C18:0ACP) <=> acyl carrier protein + Stearoyl-CoA (n-C18:0CoA) | cytosol | 2.3.1.180 | HMPREF0358_RS23380 or HMPREF0358_RS18835 | -
tetradecanoyl-ACP[acyl-carrier-protein] transferase | CoA + Myristoyl-ACP (n-C14:0ACP) <=> acyl carrier protein + Tetradecanoyl-CoA (n-C14:0CoA) | cytosol | 2.3.1.180 | HMPREF0358_RS18835 or HMPREF0358_RS23380 | -
myristoyl-1-acylglycerol-3-phosphate O-acyltransferase | 1-tetradecanoyl-sn-glycerol 3-phosphate + Tetradecanoyl-CoA (n-C14:0CoA) => CoA + 1,2-ditetradecanoyl-sn-glycerol 3-phosphate | cytosol | 2.3.1.51 | HMPREF0358_RS06920 or WP_000965712.1 or WP_001443202.1 | -
CDP-diacylglycerol synthetase (n-C14:0) | CTP + H+ + 1,2-ditetradecanoyl-sn-glycerol 3-phosphate => CDP-1,2-ditetradecanoylglycerol + Diphosphate | cytosol | 2.7.7.41 | HMPREF0358_RS18385 or WP_000922440.1 or HMPREF0358_RS20415 | -
CDP-Diacylglycerol pyrophostatase (n-C14:0) | CDP-1,2-ditetradecanoylglycerol + H2O => CMP + 2 H+ + 1,2-ditetradecanoyl-sn-glycerol 3-phosphate | cytosol | 3.6.1.26 | WP_001298413.1 or HMPREF0358_RS07675 | -
Phosphatidylglycerol synthase (n-C14:0) | CDP-1,2-ditetradecanoylglycerol + Glycerol 3-phosphate => CMP + H+ + Phosphatidylglycerophosphate (ditetradecanoyl, n-C14:0) | cytosol | 2.7.8.5 | HMPREF0358_RS20410 or WP_001160187.1 or HMPREF0358_RS22875 | -
phosphatidylglycerol phosphate phosphatase (n-C14:0) | H2O + Phosphatidylglycerophosphate (ditetradecanoyl, n-C14:0) => Phosphatidylglycerol (ditetradecanoyl, n-C14:0) + phosphate | cytosol | 3.1.3.27 | (WP_000154049.1 or HMPREF0358_RS11800) or (WP_001256548.1 or HMPREF0358_RS20035) | -
myristoyl-cardiolipin synthase | 2 Phosphatidylglycerol (ditetradecanoyl, n-C14:0) <=> cardiolipin (tetratetradecanoyl, n-C14:0) + Glycerol | cytosol | 2.7.8.- | HMPREF0358_RS13375 or HMPREF0358_RS19885 | -
palmitoyl-cardiolipin synthase | 2 Phosphatidylglycerol (dihexadecanoyl, n-C16:0) <=> cardiolipin (tetrahexadecanoyl, n-C16:0) + Glycerol | cytosol | 2.7.8.- | HMPREF0358_RS19885 or HMPREF0358_RS13375 | -
stearoyl-cardiolipin synthase | 2 Phosphatidylglycerol (dioctadecanoyl, n-C18:0) <=> cardiolipin (tetraoctadecanoyl, n-C18:0) + Glycerol | cytosol | 2.7.8.- | HMPREF0358_RS13375 or HMPREF0358_RS19885 | -
anteisopentadecanoyl-cardiolipin synthase | 2 Phosphatidylglycerol (12-methyl-tetradecanoyl, anteiso-C15) <=> cardiolipin (12-methyl-tetradecanoyl, anteiso-C15) + Glycerol | cytosol | 2.7.8.- | HMPREF0358_RS19885 or HMPREF0358_RS13375 | -
anteisoheptadecanoyl-cardiolipin synthase | 2 Phosphatidylglycerol (14-methyl-hexadecanoyl, anteiso-C17) <=> cardiolipin (14-methyl-hexadecanoyl, anteiso-C17) + Glycerol | cytosol | 2.7.8.- | HMPREF0358_RS19885 or HMPREF0358_RS13375 | -
isotetradecanoyl-cardiolipin synthase | 2 Phosphatidylglycerol (12-methyltridecanoyl, iso-C14) <=> cardiolipin (12-methyl-tridecanoyl, iso-C14) + Glycerol | cytosol | 2.7.8.- | HMPREF0358_RS19885 or HMPREF0358_RS13375 | -
isopentadecanoyl-cardiolipin synthase | 2 Phosphatidylglycerol (13-methyltetradecanoyl, iso-C15) <=> cardiolipin (13-methyl-tetradecanoyl, iso-C15) + Glycerol | cytosol | 2.7.8.- | HMPREF0358_RS13375 or HMPREF0358_RS19885 | -
isohexadecanoyl-cardiolipin synthase | 2 Phosphatidylglycerol (14-methylpentadecanoyl, iso-C16) <=> cardiolipin (14-methyl-pentadecanoyl, iso-C16) + Glycerol | cytosol | 2.7.8.- | HMPREF0358_RS19885 or HMPREF0358_RS13375 | -
isoheptadecanoyl-cardiolipin synthase | 2 Phosphatidylglycerol (15-methyl-hexadecanoyl, iso-C17) <=> cardiolipin (15-methyl-hexadecanoyl, iso-C17) + Glycerol | cytosol | 2.7.8.- | HMPREF0358_RS19885 or HMPREF0358_RS13375 | -
Glycerol dehydrogenase | Glycerol + NAD+ => glycerone + H+ + NADH | cytosol | 1.1.1.6 | (HMPREF0358_RS12530 or WP_000374004.1 or HMPREF0358_RS07830) or (HMPREF0358_RS12530 or WP_000374004.1 or HMPREF0358_RS07830) | -
Glycerol Kinase | ATP + Glycerol => ADP + Glycerol 3-phosphate + H+ | cytosol | 2.7.1.30 | HMPREF0358_RS07715 or WP_000136799.1 | -
glycerol-3-phosphate acyltransferase (C12:0) | Dodecanoyl-ACP (n-C12:0ACP) + Glycerol 3-phosphate => 1-acyl-sn-glycerol 3-phosphate(2-) + acyl carrier protein | cytosol | 2.3.1.15 | (WP_001272796.1 or HMPREF0358_RS14805) or (HMPREF0358_RS18825 and HMPREF0358_RS06675) | -
1-tetradecanoyl-sn-glycerol 3-phosphate O-acyltransferase (n-C12:0) | 1-acyl-sn-glycerol 3-phosphate(2-) + Dodecanoyl-ACP (n-C12:0ACP) => acyl carrier protein + 1,2-didodecanoyl-sn-glycerol 3-phosphate | cytosol | 2.3.1.51 | WP_001443202.1 or WP_000965712.1 or HMPREF0358_RS06920 | -
CDP-diacylglycerol synthetase (n-C12:0) | CTP + H+ + 1,2-didodecanoyl-sn-glycerol 3-phosphate => CDP-1,2-didodecanoylglycerol + Diphosphate | cytosol | 2.7.7.41 | HMPREF0358_RS18385 or HMPREF0358_RS20415 or WP_000922440.1 | -
CDP-Diacylglycerol pyrophostatase (n-C12:0) | CDP-1,2-didodecanoylglycerol + H2O => CMP + 2 H+ + 1,2-didodecanoyl-sn-glycerol 3-phosphate | cytosol | 3.6.1.26 | HMPREF0358_RS07675 or WP_001298413.1 | -
Phosphatidylglycerol synthase (n-C12:0) | CDP-1,2-didodecanoylglycerol + Glycerol 3-phosphate => CMP + H+ + Phosphatidylglycerophosphate (didodecanoyl, n-C12:0) | cytosol | 2.7.8.5 | HMPREF0358_RS22875 or HMPREF0358_RS20410 or WP_001160187.1 | -
phosphatidylglycerol phosphate phosphatase (n-C14:0) | H2O + Phosphatidylglycerophosphate (didodecanoyl, n-C12:0) => Phosphatidylglycerol (didodecanoyl, n-C12:0) + phosphate | cytosol | 3.1.3.27 | (HMPREF0358_RS11800 or WP_000154049.1) or (WP_001256548.1 or HMPREF0358_RS20035) | -
Phosphatidylserine syntase (n-C12:0) | CDP-1,2-didodecanoylglycerol + L-serine => CMP + H+ + phosphatidylserine (didodecanoyl, n-C12:0) | cytosol | 2.7.8.8 | HMPREF0358_RS03025 | -
Phosphatidylserine decarboxylase (n-C12:0) | H+ + phosphatidylserine (didodecanoyl, n-C12:0) => CO2 + phosphatidylethanolamine (didodecanoyl, n-C12:0) | cytosol | 4.1.1.65 | WP_000933226.1 or HMPREF0358_RS15520 | -
Lysophospholipase L1 (2-acylglycerophosphotidate, n-C12:0) | 1-acyl-sn-glycerol 3-phosphate(2-) + H2O => laurate + Glycerol 3-phosphate + H+ | cytosol | 3.1.1.5 | WP_000487654.1 or HMPREF0358_RS00675 | -
glycerol-3-phosphate acyltransferase (C14:0) | Glycerol 3-phosphate + Myristoyl-ACP (n-C14:0ACP) => 1-tetradecanoyl-sn-glycerol 3-phosphate + acyl carrier protein | cytosol | 2.3.1.15 | (WP_001272796.1 or HMPREF0358_RS14805) or (HMPREF0358_RS18825 and HMPREF0358_RS06675) | -
1-tetradecanoyl-sn-glycerol 3-phosphate O-acyltransferase (n-C14:0) | 1-tetradecanoyl-sn-glycerol 3-phosphate + Myristoyl-ACP (n-C14:0ACP) => acyl carrier protein + 1,2-ditetradecanoyl-sn-glycerol 3-phosphate | cytosol | 2.3.1.51 | WP_001443202.1 or WP_000965712.1 or HMPREF0358_RS06920 | -
Lysophospholipase L1 (2-acylglycerophosphotidate, n-C14:0) | 1-tetradecanoyl-sn-glycerol 3-phosphate + H2O => Glycerol 3-phosphate + H+ + tetradecanoate (n-C14:0) | cytosol | 3.1.1.5 | HMPREF0358_RS00675 or WP_000487654.1 | -
glycerol-3-phosphate acyltransferase (C14:1) | Glycerol 3-phosphate + cis-tetradec-7-enoyl-[acyl-carrier protein] (n-C14:1) => 1-tetradec-7-enoyl-sn-glycerol 3-phosphate + acyl carrier protein | cytosol | 2.3.1.15 | (WP_001272796.1 or HMPREF0358_RS14805) or (HMPREF0358_RS06675 and HMPREF0358_RS18825) | -
1-tetradec-7-enoyl-sn-glycerol 3-phosphate O-acyltransferase (n-C14:1) | 1-tetradec-7-enoyl-sn-glycerol 3-phosphate + cis-tetradec-7-enoyl-[acyl-carrier protein] (n-C14:1) => acyl carrier protein + 1,2-ditetradec-7-enoyl-sn-glycerol 3-phosphate | cytosol | 2.3.1.51 | WP_000965712.1 or WP_001443202.1 or HMPREF0358_RS06920 | -
CDP-diacylglycerol synthetase (n-C14:1) | CTP + H+ + 1,2-ditetradec-7-enoyl-sn-glycerol 3-phosphate => CDP-1,2-ditetradec-7-enoylglycerol + Diphosphate | cytosol | 2.7.7.41 | HMPREF0358_RS20415 or WP_000922440.1 or HMPREF0358_RS18385 | -
CDP-Diacylglycerol pyrophostatase (n-C14:1) | CDP-1,2-ditetradec-7-enoylglycerol + H2O => CMP + 2 H+ + 1,2-ditetradec-7-enoyl-sn-glycerol 3-phosphate | cytosol | 3.6.1.26 | HMPREF0358_RS07675 or WP_001298413.1 | -
Phosphatidylglycerol synthase (n-C14:1) | CDP-1,2-ditetradec-7-enoylglycerol + Glycerol 3-phosphate => CMP + H+ + Phosphatidylglycerophosphate (ditetradec-7-enoyl, n-C14:1) | cytosol | 2.7.8.5 | HMPREF0358_RS22875 or WP_001160187.1 or HMPREF0358_RS20410 | -
phosphatidylglycerol phosphate phosphatase (n-C14:1) | H2O + Phosphatidylglycerophosphate (ditetradec-7-enoyl, n-C14:1) => Phosphatidylglycerol (ditetradec-7-enoyl, n-C14:1) + phosphate | cytosol | 3.1.3.27 | (HMPREF0358_RS11800 or WP_000154049.1) or (WP_001256548.1 or HMPREF0358_RS20035) | -
Phosphatidylserine syntase (n-C14:1) | CDP-1,2-ditetradec-7-enoylglycerol + L-serine => CMP + H+ + phosphatidylserine (ditetradec-7-enoyl, n-C14:1) | cytosol | 2.7.8.8 | HMPREF0358_RS03025 | -
Phosphatidylserine decarboxylase (n-C14:1) | H+ + phosphatidylserine (ditetradec-7-enoyl, n-C14:1) => CO2 + phosphatidylethanolamine (ditetradec-7-enoyl, n-C14:1) | cytosol | 4.1.1.65 | HMPREF0358_RS15520 or WP_000933226.1 | -
Lysophospholipase L1 (2-acylglycerophosphotidate, n-C14:1) | 1-tetradec-7-enoyl-sn-glycerol 3-phosphate + H2O => Glycerol 3-phosphate + H+ + tetradecenoate (n-C14:1) | cytosol | 3.1.1.5 | WP_000487654.1 or HMPREF0358_RS00675 | -
glycerol-3-phosphate acyltransferase (C16:0) | Glycerol 3-phosphate + Palmitoyl-ACP (n-C16:0ACP) => 1-hexadecanoyl-sn-glycerol 3-phosphate + acyl carrier protein | cytosol | 2.3.1.15 | (WP_001272796.1 or HMPREF0358_RS14805) or (HMPREF0358_RS18825 and HMPREF0358_RS06675) | -
palmitoyl-1-acylglycerol-3-phosphate O-acyltransferase | 1-hexadecanoyl-sn-glycerol 3-phosphate + Palmitoyl-CoA (n-C16:0CoA) => CoA + 1,2-dihexadecanoyl-sn-glycerol 3-phosphate | cytosol | 2.3.1.51 | HMPREF0358_RS06920 or WP_001443202.1 or WP_000965712.1 | -
CDP-diacylglycerol synthetase (n-C16:0) | CTP + H+ + 1,2-dihexadecanoyl-sn-glycerol 3-phosphate => CDP-1,2-dihexadecanoylglycerol + Diphosphate | cytosol | 2.7.7.41 | WP_000922440.1 or HMPREF0358_RS20415 or HMPREF0358_RS18385 | -
CDP-Diacylglycerol pyrophostatase (n-C16:0) | CDP-1,2-dihexadecanoylglycerol + H2O => CMP + 2 H+ + 1,2-dihexadecanoyl-sn-glycerol 3-phosphate | cytosol | 3.6.1.26 | HMPREF0358_RS07675 or WP_001298413.1 | -
Phosphatidylglycerol synthase (n-C16:0) | CDP-1,2-dihexadecanoylglycerol + Glycerol 3-phosphate => CMP + H+ + Phosphatidylglycerophosphate (dihexadecanoyl, n-C16:0) | cytosol | 2.7.8.5 | HMPREF0358_RS22875 or HMPREF0358_RS20410 or WP_001160187.1 | -
phosphatidylglycerol phosphate phosphatase (n-C16:0) | H2O + Phosphatidylglycerophosphate (dihexadecanoyl, n-C16:0) => Phosphatidylglycerol (dihexadecanoyl, n-C16:0) + phosphate | cytosol | 3.1.3.27 | (HMPREF0358_RS11800 or WP_000154049.1) or (HMPREF0358_RS20035 or WP_001256548.1) | -
Phosphatidylserine syntase (n-C16:0) | CDP-1,2-dihexadecanoylglycerol + L-serine => CMP + H+ + phosphatidylserine (dihexadecanoyl, n-C16:0) | cytosol | 2.7.8.8 | HMPREF0358_RS03025 | -
Phosphatidylserine decarboxylase (n-C16:0) | H+ + phosphatidylserine (dihexadecanoyl, n-C16:0) => CO2 + phosphatidylethanolamine (dihexadecanoyl, n-C16:0) | cytosol | 4.1.1.65 | WP_000933226.1 or HMPREF0358_RS15520 | -
1-hexadecanoyl-sn-glycerol 3-phosphate O-acyltransferase (n-C16:0) | 1-hexadecanoyl-sn-glycerol 3-phosphate + Palmitoyl-ACP (n-C16:0ACP) => acyl carrier protein + 1,2-dihexadecanoyl-sn-glycerol 3-phosphate | cytosol | 2.3.1.51 | HMPREF0358_RS06920 or WP_000965712.1 or WP_001443202.1 | -
Lysophospholipase L1 (2-acylglycerophosphotidate, n-C16:0) | 1-hexadecanoyl-sn-glycerol 3-phosphate + H2O => Glycerol 3-phosphate + H+ + Hexadecanoate (n-C16:0) | cytosol | 3.1.1.5 | WP_000487654.1 or HMPREF0358_RS00675 | -
glycerol-3-phosphate acyltransferase (C16:1) | Glycerol 3-phosphate + cis-hexadec-9-enoyl-[acyl-carrier protein] (n-C16:1) => 1-hexadec-9-enoyl-sn-glycerol 3-phosphate + acyl carrier protein | cytosol | 2.3.1.15 | (WP_001272796.1 or HMPREF0358_RS14805) or (HMPREF0358_RS06675 and HMPREF0358_RS18825) | -
1-hexadec-7-enoyl-sn-glycerol 3-phosphate O-acyltransferase (n-C16:1) | 1-hexadec-9-enoyl-sn-glycerol 3-phosphate + cis-hexadec-9-enoyl-[acyl-carrier protein] (n-C16:1) => acyl carrier protein + 1,2-dihexadec-9-enoyl-sn-glycerol 3-phosphate | cytosol | 2.3.1.51 | WP_000965712.1 or WP_001443202.1 or HMPREF0358_RS06920 | -
CDP-diacylglycerol synthetase (n-C16:1) | CTP + H+ + 1,2-dihexadec-9-enoyl-sn-glycerol 3-phosphate => CDP-1,2-dihexadec-9-enoylglycerol + Diphosphate | cytosol | 2.7.7.41 | HMPREF0358_RS20415 or WP_000922440.1 or HMPREF0358_RS18385 | -
CDP-Diacylglycerol pyrophostatase (n-C16:1) | CDP-1,2-dihexadec-9-enoylglycerol + H2O => CMP + 2 H+ + 1,2-dihexadec-9-enoyl-sn-glycerol 3-phosphate | cytosol | 3.6.1.26 | HMPREF0358_RS07675 or WP_001298413.1 | -
Phosphatidylglycerol synthase (n-C16:1) | CDP-1,2-dihexadec-9-enoylglycerol + Glycerol 3-phosphate => CMP + H+ + Phosphatidylglycerophosphate (dihexadec-9-enoyl, n-C16:1) | cytosol | 2.7.8.5 | WP_001160187.1 or HMPREF0358_RS20410 or HMPREF0358_RS22875 | -
phosphatidylglycerol phosphate phosphatase (n-C16:1) | H2O + Phosphatidylglycerophosphate (dihexadec-9-enoyl, n-C16:1) => Phosphatidylglycerol (dihexadec-9-enoyl, n-C16:1) + phosphate | cytosol | 3.1.3.27 | (HMPREF0358_RS11800 or WP_000154049.1) or (WP_001256548.1 or HMPREF0358_RS20035) | -
Phosphatidylserine syntase (n-C16:1) | CDP-1,2-dihexadec-9-enoylglycerol + L-serine => CMP + H+ + phosphatidylserine (dihexadec-9-enoyl, n-C16:1) | cytosol | 2.7.8.8 | HMPREF0358_RS03025 | -
Phosphatidylserine decarboxylase (n-C16:1) | H+ + phosphatidylserine (dihexadec-9-enoyl, n-C16:1) => CO2 + phosphatidylethanolamine (dihexadec-9enoyl, n-C16:1) | cytosol | 4.1.1.65 | WP_000933226.1 or HMPREF0358_RS15520 | -
Lysophospholipase L1 (2-acylglycerophosphotidate, n-C16:1) | 1-hexadec-9-enoyl-sn-glycerol 3-phosphate + H2O => Glycerol 3-phosphate + H+ + Hexadecenoate (n-C16:1) | cytosol | 3.1.1.5 | WP_000487654.1 or HMPREF0358_RS00675 | -
glycerol-3-phosphate acyltransferase (C18:0) | Glycerol 3-phosphate + Octadecanoyl-ACP (n-C18:0ACP) => 1-octadecanoyl-sn-glycerol 3-phosphate + acyl carrier protein | cytosol | 2.3.1.15 | (HMPREF0358_RS14805 or WP_001272796.1) or (HMPREF0358_RS18825 and HMPREF0358_RS06675) | -
stearoyl-1-acylglycerol-3-phosphate O-acyltransferase | 1-octadecanoyl-sn-glycerol 3-phosphate + Stearoyl-CoA (n-C18:0CoA) => CoA + 1,2-dioctadecanoyl-sn-glycerol 3-phosphate | cytosol | 2.3.1.51 | HMPREF0358_RS06920 or WP_000965712.1 or WP_001443202.1 | -
CDP-diacylglycerol synthetase (n-C18:0) | CTP + H+ + 1,2-dioctadecanoyl-sn-glycerol 3-phosphate => CDP-1,2-dioctadecanoylglycerol + Diphosphate | cytosol | 2.7.7.41 | HMPREF0358_RS18385 or HMPREF0358_RS20415 or WP_000922440.1 | -
CDP-Diacylglycerol pyrophostatase (n-C18:0) | CDP-1,2-dioctadecanoylglycerol + H2O => CMP + 2 H+ + 1,2-dioctadecanoyl-sn-glycerol 3-phosphate | cytosol | 3.6.1.26 | WP_001298413.1 or HMPREF0358_RS07675 | -
Phosphatidylglycerol synthase (n-C18:0) | CDP-1,2-dioctadecanoylglycerol + Glycerol 3-phosphate => CMP + H+ + Phosphatidylglycerophosphate (dioctadecanoyl, n-C18:0) | cytosol | 2.7.8.5 | WP_001160187.1 or HMPREF0358_RS20410 or HMPREF0358_RS22875 | -
phosphatidylglycerol phosphate phosphatase (n-C18:0) | H2O + Phosphatidylglycerophosphate (dioctadecanoyl, n-C18:0) => Phosphatidylglycerol (dioctadecanoyl, n-C18:0) + phosphate | cytosol | 3.1.3.27 | (HMPREF0358_RS11800 or WP_000154049.1) or (WP_001256548.1 or HMPREF0358_RS20035) | -
Phosphatidylserine syntase (n-C18:0) | CDP-1,2-dioctadecanoylglycerol + L-serine => CMP + H+ + phosphatidylserine (dioctadecanoyl, n-C18:0) | cytosol | 2.7.8.8 | HMPREF0358_RS03025 | -
Phosphatidylserine decarboxylase (n-C18:0) | H+ + phosphatidylserine (dioctadecanoyl, n-C18:0) => CO2 + phosphatidylethanolamine (dioctadecanoyl, n-C18:0) | cytosol | 4.1.1.65 | WP_000933226.1 or HMPREF0358_RS15520 | -
1-octadecanoyl-sn-glycerol 3-phosphate O-acyltransferase (n-C18:0) | 1-octadecanoyl-sn-glycerol 3-phosphate + Octadecanoyl-ACP (n-C18:0ACP) => acyl carrier protein + 1,2-dioctadecanoyl-sn-glycerol 3-phosphate | cytosol | 2.3.1.51 | HMPREF0358_RS06920 or WP_001443202.1 or WP_000965712.1 | -
Lysophospholipase L1 (2-acylglycerophosphotidate, n-C18:0) | 1-octadecanoyl-sn-glycerol 3-phosphate + H2O => Glycerol 3-phosphate + H+ + octadecanoate (n-C18:0) | cytosol | 3.1.1.5 | WP_000487654.1 or HMPREF0358_RS00675 | -
glycerol-3-phosphate acyltransferase (C18:1) | Glycerol 3-phosphate + cis-octadec-11-enoyl-[acyl-carrier protein] (n-C18:1) => 1-octadec-11-enoyl-sn-glycerol 3-phosphate + acyl carrier protein | cytosol | 2.3.1.15 | (WP_001272796.1 or HMPREF0358_RS14805) or (HMPREF0358_RS18825 and HMPREF0358_RS06675) | -
1-octadec-7-enoyl-sn-glycerol 3-phosphate O-acyltransferase (n-C18:1) | 1-octadec-11-enoyl-sn-glycerol 3-phosphate + cis-octadec-11-enoyl-[acyl-carrier protein] (n-C18:1) => acyl carrier protein + 1,2-dioctadec-11-enoyl-sn-glycerol 3-phosphate | cytosol | 2.3.1.51 | WP_000965712.1 or WP_001443202.1 or HMPREF0358_RS06920 | -
CDP-diacylglycerol synthetase (n-C18:1) | CTP + H+ + 1,2-dioctadec-11-enoyl-sn-glycerol 3-phosphate => CDP-1,2-dioctadec-11-enoylglycerol + Diphosphate | cytosol | 2.7.7.41 | HMPREF0358_RS18385 or WP_000922440.1 or HMPREF0358_RS20415 | -
CDP-Diacylglycerol pyrophostatase (n-C18:1) | CDP-1,2-dioctadec-11-enoylglycerol + H2O => CMP + 2 H+ + 1,2-dioctadec-11-enoyl-sn-glycerol 3-phosphate | cytosol | 3.6.1.26 | HMPREF0358_RS07675 or WP_001298413.1 | -
Phosphatidylglycerol synthase (n-C18:1) | CDP-1,2-dioctadec-11-enoylglycerol + Glycerol 3-phosphate => CMP + H+ + Phosphatidylglycerophosphate (dioctadec-11-enoyl, n-C18:1) | cytosol | 2.7.8.5 | HMPREF0358_RS20410 or WP_001160187.1 or HMPREF0358_RS22875 | -
phosphatidylglycerol phosphate phosphatase (n-C18:1) | H2O + Phosphatidylglycerophosphate (dioctadec-11-enoyl, n-C18:1) => Phosphatidylglycerol (dioctadec-11-enoyl, n-C18:1) + phosphate | cytosol | 3.1.3.27 | (HMPREF0358_RS11800 or WP_000154049.1) or (HMPREF0358_RS20035 or WP_001256548.1) | -
Phosphatidylserine syntase (n-C18:1) | CDP-1,2-dioctadec-11-enoylglycerol + L-serine => CMP + H+ + phosphatidylserine (dioctadec-11-enoyl, n-C18:1) | cytosol | 2.7.8.8 | HMPREF0358_RS03025 | -
Phosphatidylserine decarboxylase (n-C18:1) | H+ + phosphatidylserine (dioctadec-11-enoyl, n-C18:1) => CO2 + phosphatidylethanolamine (dioctadec-11-enoyl, n-C18:1) | cytosol | 4.1.1.65 | HMPREF0358_RS15520 or WP_000933226.1 | -
Lysophospholipase L1 (2-acylglycerophosphotidate, n-C18:1) | 1-octadec-11-enoyl-sn-glycerol 3-phosphate + H2O => Glycerol 3-phosphate + H+ + octadecenoate (n-C18:1) | cytosol | 3.1.1.5 | HMPREF0358_RS00675 or WP_000487654.1 | -
anteisopentadecanoyl-glycerol-3-phosphate O-acyltransferase | fa4coa,Anteiso-C15:0 CoA Anteisopentadecanoyl-CoA + Glycerol 3-phosphate + H+ => 1-anteisopentadecanoyl-sn-glycerol 3-phosphate (12-methyl-tetradecanoyl, anteiso-C15) + CoA | cytosol | 2.3.1.15 | (WP_001272796.1 or HMPREF0358_RS14805) or (HMPREF0358_RS18825 and HMPREF0358_RS06675) | -
anteisopentadecanoyl-1-acylglycerol-3-phosphate O-acyltransferase | 1-anteisopentadecanoyl-sn-glycerol 3-phosphate (12-methyl-tetradecanoyl, anteiso-C15) + fa4coa,Anteiso-C15:0 CoA Anteisopentadecanoyl-CoA => CoA + H+ + 1,2-dianteisopentadecanoyl-sn-glycerol 3-phosphate (12-methyl-tetradecanoyl, anteiso-C15) | cytosol | 2.3.1.51 | WP_001443202.1 or WP_000965712.1 or HMPREF0358_RS06920 | -
anteisopentadecanoyl-phosphatidate cytidylyltransferase | CTP + H+ + 1,2-dianteisopentadecanoyl-sn-glycerol 3-phosphate (12-methyl-tetradecanoyl, anteiso-C15) => CDP-1,2-dianteisopentadecanoylglycerol (12-methyl-tetradecanoyl, anteiso-C15) + Diphosphate | cytosol | 2.7.7.41 | WP_000922440.1 or HMPREF0358_RS20415 or HMPREF0358_RS18385 | -
anteisopentadecanoyl-CDPdiacylglycerolsn-glycerol-3-phosphate 3-phosphatidyltransferase | CDP-1,2-dianteisopentadecanoylglycerol (12-methyl-tetradecanoyl, anteiso-C15) + Glycerol 3-phosphate => CMP + H+ + Phosphatidylglycerophosphate (12-methyl-tetradecanoyl, anteiso-C15) | cytosol | 2.7.8.5 | HMPREF0358_RS22875 or WP_001160187.1 or HMPREF0358_RS20410 | -
anteisopentadecanoyl-Phosphatidylglycerophosphate phosphohydrolase | H2O + Phosphatidylglycerophosphate (12-methyl-tetradecanoyl, anteiso-C15) => Phosphatidylglycerol (12-methyl-tetradecanoyl, anteiso-C15) + phosphate | cytosol | 3.1.3.27 | (HMPREF0358_RS11800 or WP_000154049.1) or (WP_001256548.1 or HMPREF0358_RS20035) | -
anteisopentadecanoyl-CDPdiacylglycerol-serine O-phosphatidyltransferase | CDP-1,2-dianteisopentadecanoylglycerol (12-methyl-tetradecanoyl, anteiso-C15) + L-serine => CMP + H+ + Phosphatidylserine (12-methyl-tetradecanoyl, anteiso-C15) | cytosol | 2.7.8.8 | HMPREF0358_RS03025 | -
anteisopentadecanoyl-phosphatidylserine decarboxylase | H+ + Phosphatidylserine (12-methyl-tetradecanoyl, anteiso-C15) => CO2 + Phosphatidylethanolamine (12-methyl-tetradecanoyl, anteiso-C15) | cytosol | 4.1.1.65 | WP_000933226.1 or HMPREF0358_RS15520 | -
anteisoheptadecanoyl-glycerol-3-phosphate O-acyltransferase | fa12coa,Anteiso-C17:0 CoA Anteisoheptadecanoyl-CoA + Glycerol 3-phosphate => 1-anteisoheptadecanoyl-sn-glycerol 3-phosphate (14-methyl-hexadecanoyl, anteiso-C17) + CoA | cytosol | 2.3.1.15 | (WP_001272796.1 or HMPREF0358_RS14805) or (HMPREF0358_RS18825 and HMPREF0358_RS06675) | -
anteisoheptadecanoyl-1-acylglycerol-3-phosphate O-acyltransferase | 1-anteisoheptadecanoyl-sn-glycerol 3-phosphate (14-methyl-hexadecanoyl, anteiso-C17) + fa12coa,Anteiso-C17:0 CoA Anteisoheptadecanoyl-CoA => CoA + 1,2-dianteisoheptadecanoyl-sn-glycerol 3-phosphate (14-methyl-hexadecanoyl, anteiso-C17) | cytosol | 2.3.1.51 | HMPREF0358_RS06920 or WP_000965712.1 or WP_001443202.1 | -
anteisoheptadecanoyl-phosphatidate cytidylyltransferase | CTP + H+ + 1,2-dianteisoheptadecanoyl-sn-glycerol 3-phosphate (14-methyl-hexadecanoyl, anteiso-C17) => CDP-1,2-dianteisoheptadecanoylglycerol (14-methyl-hexadecanoyl, anteiso-C17) + Diphosphate | cytosol | 2.7.7.41 | HMPREF0358_RS20415 or WP_000922440.1 or HMPREF0358_RS18385 | -
anteisoheptadecanoyl-CDPdiacylglycerolsn-glycerol-3-phosphate 3-phosphatidyltransferase | CDP-1,2-dianteisoheptadecanoylglycerol (14-methyl-hexadecanoyl, anteiso-C17) + Glycerol 3-phosphate => CMP + H+ + Phosphatidylglycerophosphate (14-methyl-hexadecanoyl, anteiso-C17) | cytosol | 2.7.8.5 | HMPREF0358_RS22875 or HMPREF0358_RS20410 or WP_001160187.1 | -
anteisoheptadecanoyl-Phosphatidylglycerophosphate phosphohydrolase | H2O + Phosphatidylglycerophosphate (14-methyl-hexadecanoyl, anteiso-C17) => Phosphatidylglycerol (14-methyl-hexadecanoyl, anteiso-C17) + phosphate | cytosol | 3.1.3.27 | (WP_000154049.1 or HMPREF0358_RS11800) or (HMPREF0358_RS20035 or WP_001256548.1) | -

Subsystem: Glycerophospholipid metabolism